# Cardiolipin Biosynthesis CL(22:5(4Z,7Z,10Z,13Z,16Z)/20:5(5Z,8Z,11Z,14Z,17Z)/22:5(4Z,7Z,10Z,13Z,16Z)/18:2(9Z,12Z)) (SMP0338315)

Organism: Mus musculus
Category: Metabolite Pathway / Metabolic

## Summary
Cardiolipin (CL) is an important component of the inner mitochondrial membrane where it constitutes about 20% of the total lipid composition. It is essential for the optimal function of numerous enzymes that are involved in mitochondrial energy metabolism (Wikipedia). Cardiolipin biosynthesis occurs mainly in the mitochondria, but there also exists an alternative synthesis route for CDP-diacylglycerol that takes place in the endoplasmic reticulum. This second route may supplement this pathway. All membrane-localized enzymes are coloured dark green in the image. First, dihydroxyacetone phosphate (or glycerone phosphate) from glycolysis is used by the cytosolic enzyme glycerol-3-phosphate dehydrogenase [NAD(+)] to synthesize sn-glycerol 3-phosphate. Second, the mitochondrial outer membrane enzyme glycerol-3-phosphate acyltransferase esterifies an acyl-group to the sn-1 position of sn-glycerol 3-phosphate to form 1-acyl-sn-glycerol 3-phosphate (lysophosphatidic acid or LPA). Third, the enzyme 1-acyl-sn-glycerol-3-phosphate acyltransferase converts LPA into phosphatidic acid (PA or 1,2-diacyl-sn-glycerol 3-phosphate) by esterifying an acyl-group to the sn-2 position of the glycerol backbone. PA is then transferred to the inner mitochondrial membrane to continue cardiolipin synthesis. Fourth, magnesium-dependent phosphatidate cytidylyltransferase catalyzes the conversion of PA into CDP-diacylglycerol. Fifth, CDP-diacylglycerol--glycerol-3-phosphate 3-phosphatidyltransferase synthesizes phosphatidylglycerophosphate (PGP). Sixth, phosphatidylglycerophosphatase and protein-tyrosine phosphatase dephosphorylates PGP to form phosphatidylglycerol (PG). Last, cardiolipin synthase catalyzes the synthesis of cardiolipin by transferring a phosphatidyl group from a second CDP-diacylglycerol to PG. It requires a divalent metal cation cofactor.

## References
PMID 3027100, PMID 3755721, PMID 3015943, PMID 1721057, PMID 16682971, PMID 16141072